# Cardiolipin Biosynthesis CL(18:0/16:1(9Z)/22:5(4Z,7Z,10Z,13Z,16Z)/22:5(7Z,10Z,13Z,16Z,19Z)) (SMP0078200, PW079216)

Organism: Bos taurus
Category: Metabolic

## Summary
Cardiolipin (CL) is an important component of the inner mitochondrial membrane where it constitutes about 20% of the total lipid composition. It is essential for the optimal function of numerous enzymes that are involved in mitochondrial energy metabolism. (Wikipedia) Cardiolipin biosynthesis occurs mainly in the mitochondria, but there also exists an alternative synthesis route for CDP-diacylglycerol that takes place in the endoplasmic reticulum. This second route may supplement this pathway. All membrane-localized enzymes are coloured dark green in the image. First, dihydroxyacetone phosphate (or glycerone phosphate) from glycolysis is used by the cytosolic enzyme glycerol-3-phosphate dehydrogenase [NAD(+)] to synthesize sn-glycerol 3-phosphate. Second, the mitochondrial outer membrane enzyme glycerol-3-phosphate acyltransferase esterifies an acyl-group to the sn-1 position of sn-glycerol 3-phosphate to form 1-acyl-sn-glycerol 3-phosphate (lysophosphatidic acid or LPA). Third, the enzyme 1-acyl-sn-glycerol-3-phosphate acyltransferase converts LPA into phosphatidic acid (PA or 1,2-diacyl-sn-glycerol 3-phosphate) by esterifying an acyl-group to the sn-2 position of the glycerol backbone. PA is then transferred to the inner mitochondrial membrane to continue cardiolipin synthesis. Fourth, magnesium-dependent phosphatidate cytidylyltransferase catalyzes the conversion of PA into CDP-diacylglycerol. Fifth, CDP-diacylglycerol--glycerol-3-phosphate 3-phosphatidyltransferase synthesizes phosphatidylglycerophosphate (PGP). Sixth, phosphatidylglycerophosphatase and protein-tyrosine phosphatase dephosphorylates PGP to form phosphatidylglycerol (PG). Last, cardiolipin synthase catalyzes the synthesis of cardiolipin by transferring a phosphatidyl group from a second CDP-diacylglycerol to PG. It requires a divalent metal cation cofactor.

## Proteins
Glycerol-3-phosphate dehydrogenase [NAD(+)], cytoplasmic (GPD1, Q5EA88); Phosphatidate cytidylyltransferase 2 (CDS2, A0JNC1); Dihydroxyacetone phosphate acyltransferase (GNPAT, A4IF87); CDP-diacylglycerol--glycerol-3-phosphate 3-phosphatidyltransferase, mitochondrial (PGS1, Q2KJ28); CRLS1 protein (CRLS1, A5PJS7); Protein tyrosine phosphatase, mitochondrial 1 (PTPMT1, Q2NKZ7); 1-acyl-sn-glycerol-3-phosphate acyltransferase delta (AGPAT4, Q5E9R2)

## Metabolites
CDP-DG(18:0/16:1(9Z)); CDP-DG(22:5(4Z,7Z,10Z,13Z,16Z)/22:5(7Z,10Z,13Z,16Z,19Z)); CL(18:0/16:1(9Z)/22:5(4Z,7Z,10Z,13Z,16Z)/22:5(7Z,10Z,13Z,16Z,19Z)); Coenzyme A; Cytidine monophosphate; Cytidine triphosphate; Dihydroxyacetone phosphate; Glycerol 3-phosphate; Hydrogen Ion; LPA(18:0/0:0); NAD; NADH; PA(18:0/16:1(9Z)); PG(18:0/16:1(9Z)); PGP(18:0/16:1(9Z)); Palmitoleyl-CoA; Phosphate; Pyrophosphate; Stearoyl-CoA; Water

## Reactions and transport
1. NADH + Dihydroxyacetone phosphate + Hydrogen Ion => NAD + Glycerol 3-phosphate; catalysed by Glycerol-3-phosphate dehydrogenase [NAD(+)], cytoplasmic (GPD1)
2. Stearoyl-CoA + Glycerol 3-phosphate => Coenzyme A + LPA(18:0/0:0); catalysed by Dihydroxyacetone phosphate acyltransferase (GNPAT)
3. LPA(18:0/0:0) + Palmitoleyl-CoA => Coenzyme A + PA(18:0/16:1(9Z)); catalysed by 1-acyl-sn-glycerol-3-phosphate acyltransferase delta (AGPAT4)
4. Transport: PA(18:0/16:1(9Z)) [Mitochondrial Outer Membrane] => PA(18:0/16:1(9Z)) [Mitochondrial Inner Membrane]
5. Cytidine triphosphate + PA(18:0/16:1(9Z)) => Pyrophosphate + CDP-DG(18:0/16:1(9Z)); catalysed by Phosphatidate cytidylyltransferase 2 (CDS2); EC 2.7.7.41
6. CDP-DG(18:0/16:1(9Z)) + Glycerol 3-phosphate => Cytidine monophosphate + PGP(18:0/16:1(9Z)); catalysed by CDP-diacylglycerol--glycerol-3-phosphate 3-phosphatidyltransferase, mitochondrial (PGS1); EC 2.7.8.5
7. Water + PGP(18:0/16:1(9Z)) => PG(18:0/16:1(9Z)) + Phosphate; catalysed by Protein tyrosine phosphatase, mitochondrial 1 (PTPMT1)
8. PG(18:0/16:1(9Z)) + CDP-DG(22:5(4Z,7Z,10Z,13Z,16Z)/22:5(7Z,10Z,13Z,16Z,19Z)) => Cytidine monophosphate + CL(18:0/16:1(9Z)/22:5(4Z,7Z,10Z,13Z,16Z)/22:5(7Z,10Z,13Z,16Z,19Z)); catalysed by CRLS1 protein (CRLS1)

## Linked pathways
Glycolysis via Dihydroxyacetone phosphate